One subsystem of Path2Models BMID000000142338, a genome-scale metabolic model of Escherichia coli (strain B / BL21-DE3): 34 reactions and 45 genes.
The model assigns no subsystems; reactions are grouped by the KEGG pathway of their KEGG reaction, so a group may be only a fragment of its pathway. Arrows are two-way because the pipeline did not curate directions.

reaction | equation | compartment | EC | gene rule | PMID
alpha-D-Glucose 6-phosphate ketol-isomerase | beta-D-fructofuranose 6-phosphate(2-) ⇌ alpha-D-glucose 6-phosphate(2-) | intracellular | 5.3.1.9 | ECD_03897 or MetaCyc_GIYE_3945_MONOMER | -
alpha-D-Glucose 1-phosphate 1,6-phosphomutase | alpha-D-glucose 6-phosphate(2-) ⇌ alpha-D-glucose 1-phosphate(2-) | intracellular | 5.4.2.10, 5.4.2.2, 5.4.2.5, 5.4.2.6, 5.4.2.8 | ECD_00645 or MetaCyc_GIYE_645_MONOMER | -
UTP:alpha-D-glucose-1-phosphate uridylyltransferase | H(+) + diphosphate(3-) + UDP-D-glucose(2-) ⇌ H(+) + UTP (3-) + alpha-D-glucose 1-phosphate(2-) | intracellular | 2.7.7.9 | ECD_01212 or ECD_01948 or MetaCyc_GIYE_1246_MONOMER or MetaCyc_GIYE_1971_MONOMER | -
UDP-glucose glucophosphohydrolase | H2O + UDP-D-glucose(2-) ⇌ 2 H(+) + UMP(2-) + alpha-D-glucose 1-phosphate(2-) | intracellular | 3.6.1.45, 3.6.1.8, 3.6.1.9 | ECD_02626 | -
ATP:alpha-D-glucose-1-phosphate adenylyltransferase | H(+) + ATP + alpha-D-glucose 1-phosphate(2-) ⇌ diphosphate(3-) + ADP-D-glucose | intracellular | 2.7.7.27 | ECD_03282 or MetaCyc_GIYE_3302_MONOMER | -
ADP-glucose:1,4-alpha-D-glucan 4-alpha-D-glucosyltransferase | linear maltodextrin + ADP ⇌ ADP-D-glucose + linear maltodextrin | intracellular | 2.4.1.21 | ECD_03281 | -
1,4-alpha-D-Glucan:1,4-alpha-D-glucan 6-alpha-D-(1,4-alpha-D-glucano)-transferase | linear maltodextrin ⇌ starch | intracellular | 2.4.1.18 | ECD_03284 | -
1,4-alpha-D-Glucan glucanohydrolase | starch ⇌ starch + H2O | intracellular | 3.2.1.1 | ECD_03423 | -
1,4-alpha-D-Glucan:orthophosphate alpha-D-glucosyltransferase | linear maltodextrin + alpha-D-glucose 1-phosphate(2-) ⇌ starch + phosphate | intracellular | 2.4.1.1 | ECD_03269 or ECD_03280 | -
R09995 | alpha,alpha-trehalose ⇌ starch | intracellular | - | ECD_03283 | -
1,4-alpha-D-Glucan:1,4-alpha-D-glucan 4-alpha-D-glycosyltransferase | maltose ⇌ D-glucopyranose + linear maltodextrin | intracellular | 2.4.1.25 | ECD_03268 or ECD_00351 or ECD_03521 or ECD_03763 | -
alpha,alpha-Trehalose-6-phosphate phosphoglucohydrolase | H2O + alpha,alpha-trehalose 6-phosphate(2-) ⇌ D-glucopyranose + beta-D-glucose 6-phosphate(2-) | intracellular | 3.2.1.122, 3.2.1.93 | ECD_03565 or ECD_04107 | -
Maltose-6'-phosphate 6-phosphoglucohydrolase | H2O + maltose 6'-phosphate(2-) ⇌ D-glucopyranose + beta-D-glucose 6-phosphate(2-) | intracellular | 3.2.1.122 | ECD_03565 | -
beta-D-Glucose 1-phosphate 1,6-phosphomutase | beta-D-glucose 1-phosphate(2-) ⇌ beta-D-glucose 6-phosphate(2-) | intracellular | 5.4.2.6 | MetaCyc_GIYE_1328_MONOMER | -
alpha,alpha-trehalose glucohydrolase | alpha,alpha-trehalose + H2O ⇌ 2 D-glucopyranose | intracellular | 3.2.1.28 | ECD_01172 or ECD_03367 | -
sucrose:phosphate alpha-D-glucosyltransferase | sucrose + phosphate ⇌ beta-D-fructofuranose + alpha-D-glucose 1-phosphate(2-) | intracellular | 2.4.1.7 | ECD_01286 or MetaCyc_GIYE_1320_MONOMER | -
ATP:D-fructose 6-phosphotransferase | H(+) + ADP + beta-D-fructofuranose 6-phosphate(2-) ⇌ beta-D-fructofuranose + ATP | intracellular | 2.7.1.1, 2.7.1.4 | ECD_00343 | -
sucrose alpha-glucohydrolase | sucrose + H2O ⇌ beta-D-fructofuranose + alpha-D-glucose | intracellular | 3.2.1.20, 3.2.1.21, 3.2.1.22, 3.2.1.26, 3.2.1.48 | ECD_00351 or ECD_03521 or ECD_03763 | -
ATP:alpha-D-glucose 6-phosphotransferase | H(+) + alpha-D-glucose 6-phosphate(2-) + ADP ⇌ ATP + alpha-D-glucose | intracellular | 2.7.1.1, 2.7.1.2 | ECD_02298 | -
D-Glucoside glucohydrolase | H2O + D-glucoside ⇌ a primary alcohol + alpha-D-glucose | intracellular | 3.2.1.21 | ECD_02062 | -
beta-D-glucuronoside glucuronosohydrolase | acceptor beta-D-glucuronoside + H2O ⇌ D-glucopyranuronate + a primary alcohol | intracellular | 3.2.1.31 | ECD_01586 | -
maltose glucohydrolase | maltose + H2O ⇌ 2 alpha-D-glucose | intracellular | 3.2.1.20 | ECD_00351 or ECD_03521 or ECD_03763 or ECD_03268 | -
alpha-D-Glucose 6-phosphate phosphohydrolase | H2O + alpha-D-glucose 6-phosphate(2-) ⇌ phosphate + alpha-D-glucose | intracellular | 3.1.3.9 | ECD_02298 | -
D-Glucose-1-phosphate:D-glucose-1-phosphate 6-phosphotransferase | alpha-D-glucose 1,6-bisphosphate(4-) + alpha-D-glucose ⇌ 2 alpha-D-glucose 1-phosphate(2-) | intracellular | 2.7.1.41 | ECD_01005 | -
UDPglucose:D-glucose-6-phosphate 1-alpha-D-glucosyltransferase | H(+) + UDP + alpha,alpha-trehalose 6-phosphate(2-) ⇌ alpha-D-glucose 6-phosphate(2-) + UDP-D-glucose(2-) | intracellular | 2.4.1.15 | ECD_01865 or MetaCyc_GIYE_1881_MONOMER | -
UDP-glucose:NAD+ 6-oxidoreductase | H2O + UDP-D-glucose(2-) + 2 NAD(+) ⇌ 3 H(+) + 2 NADH(2-) + UDP-alpha-D-glucuronate(3-) | intracellular | 1.1.1.22 | ECD_01930 or MetaCyc_GIYE_1953_MONOMER | -
UDP-glucose:glycogen 4-alpha-D-glucosyltransferase | UDP + Cellulose ⇌ UDP-D-glucose(2-) + Cellulose | intracellular | 2.4.1.12 | ECD_03381 | -
1,4-beta-D-Glucan glucohydrolase | H2O + Cellulose ⇌ beta-D-glucose + Cellulose | intracellular | 3.2.1.21 | ECD_02062 | -
cellobiose glucohydrolase | H2O + cellobiose ⇌ 2 beta-D-glucose | intracellular | 3.2.1.21 | ECD_02062 | -
1,4-(1,3;1,4)-beta-D-Glucan 4-glucanohydrolase | H2O + Cellulose ⇌ cellobiose + Cellulose | intracellular | 3.2.1.4, 3.2.1.91 | ECD_03379 | -
Pectin pectylhydrolase | H2O + a pectin ⇌ methanol + Pectate | intracellular | 3.1.1.11 | ECD_00725 | -
Trehalose-6-phosphate phosphohydrolase | H2O + alpha,alpha-trehalose 6-phosphate(2-) ⇌ alpha,alpha-trehalose + phosphate | intracellular | 3.1.3.12 | ECD_01866 or MetaCyc_GIYE_1882_MONOMER | -
R02780 | 2 H(+) + alpha,alpha-trehalose 6-phosphate(2-) + Protein histidine ⇌ alpha,alpha-trehalose + Protein N(pi)-phospho-L-histidine | intracellular | 2.7.1.69 | ECD_02317 or ECD_04108 | -
Protein-N(pai)-phosphohistidine:sugar N(pai)-phosphotransferase | 2 H(+) + maltose 6'-phosphate(2-) + Protein histidine ⇌ maltose + Protein N(pi)-phospho-L-histidine | intracellular | 2.7.1.69 | ECD_01590 or ECD_02317 | -

Genes: ECD_03897, MetaCyc_GIYE_3945_MONOMER, ECD_00645, MetaCyc_GIYE_645_MONOMER, ECD_02298, ECD_01586, ECD_01212, ECD_01948, MetaCyc_GIYE_1246_MONOMER, MetaCyc_GIYE_1971_MONOMER, ECD_01930, MetaCyc_GIYE_1953_MONOMER, ECD_00725, ECD_00343, ECD_02626, ECD_02062, ECD_03565, ECD_04107, ECD_00351, ECD_03521, ECD_03763, ECD_03379, ECD_03381, ECD_01865, MetaCyc_GIYE_1881_MONOMER, ECD_03282, MetaCyc_GIYE_3302_MONOMER, ECD_03284, ECD_01866, MetaCyc_GIYE_1882_MONOMER, ECD_01172, ECD_03367, ECD_03423, ECD_03268, ECD_03269, ECD_03280, ECD_03281, ECD_01286, MetaCyc_GIYE_1320_MONOMER, ECD_02317, ECD_04108, ECD_01590, ECD_03283, ECD_01005, MetaCyc_GIYE_1328_MONOMER

Subsystem: Starch and sucrose metabolism